AGORA2 Escherichia coli PA32: Transport, periplasmatic (part 1 of 6)
Organism: Escherichia coli PA32
1130 reactions.

1. 1,5-Diaminopentane diffusion extracellular to periplasm (15DAPtex)
   1,5-Diaminopentane [extracellular space] <-> 1,5-Diaminopentane [periplasm]

2. Lysine/Cadaverine antiporter, periplasmatic (CADVtpp)
   1,5-Diaminopentane [cytosol] + proton [periplasm] + L-lysine [periplasm] <-> 1,5-Diaminopentane [periplasm] + proton [cytosol] + L-lysine [cytosol]

3. L-lysine reversible transport via proton symport, periplasmatic (LYSt2rpp)
   proton [periplasm] + L-lysine [periplasm] <-> proton [cytosol] + L-lysine [cytosol]

4. L-lysine transport out via proton antiport (cytoplasm to extracellular), periplasmatic (LYSt3pp)
   proton [periplasm] + L-lysine [cytosol] -> proton [cytosol] + L-lysine [periplasm]

5. L-lysine diffusion extracellular to periplasm (LYS_Ltex)
   L-lysine [extracellular space] <-> L-lysine [periplasm]

6. 1,5-Diaminopentane (cadaverine) export, periplasmatic (15DAPtpp)
   1,5-Diaminopentane [cytosol] -> 1,5-Diaminopentane [periplasm]

7. 1-hydroxy S-ibuprofen-glucuronide diffusion extracellular to periplasm (1HIBUPGLU_Stex)
   1-hydroxy S-ibuprofen-glucuronide [extracellular space] <-> 1-hydroxy S-ibuprofen-glucuronide [periplasm]

8. Glucuronate transport in via proton symport (in),1-hydroxy S-ibuprofen-glucuronide, periplasmatic (1HIBUPGLU_St2pp)
   1-hydroxy S-ibuprofen-glucuronide [periplasm] + proton [periplasm] -> 1-hydroxy S-ibuprofen-glucuronide [cytosol] + proton [cytosol]

9. beta-glucuronidase reaction product export,1-hydroxy S-ibuprofen, periplasmatic (1HIBUP_Stepp)
   1-hydroxy S-ibuprofen [cytosol] -> 1-hydroxy S-ibuprofen [periplasm]

10. 1-hydroxy S-ibuprofen diffusion extracellular to periplasm (1HIBUP_Stex)
   1-hydroxy S-ibuprofen [extracellular space] <-> 1-hydroxy S-ibuprofen [periplasm]

11. 1-OH-midazolam-glucuronide diffusion extracellular to periplasm (1HMDGLUCtex)
   1-OH-midazolam-glucuronide [extracellular space] <-> 1-OH-midazolam-glucuronide [periplasm]

12. Glucuronate transport in via proton symport 1-OH-midazolam-glucuronide, periplasmatic (1HMDGLUCt2pp)
   1-OH-midazolam-glucuronide [periplasm] + proton [periplasm] -> 1-OH-midazolam-glucuronide [cytosol] + proton [cytosol]

13. beta-glucuronidase reaction product export 1-OH-midazolam, periplasmatic (1OHMDZtepp)
   1-OH-midazolam [cytosol] -> 1-OH-midazolam [periplasm]

14. 1-OH-midazolam diffusion extracellular to periplasm (1OHMDZtex)
   1-OH-midazolam [extracellular space] <-> 1-OH-midazolam [periplasm]

15. 2-Dehydro-3-deoxy-D-gluconate diffusion extracellular to periplasm (2DDGLCNtex)
   2-Dehydro-3-deoxy-D-gluconate [extracellular space] <-> 2-Dehydro-3-deoxy-D-gluconate [periplasm]

16. 2-dehydro-3-deoxy-D-gluconate transport via proton symport, reversible, periplasmatic (DDGLCNt2rpp)
   2-Dehydro-3-deoxy-D-gluconate [periplasm] + proton [periplasm] <-> 2-Dehydro-3-deoxy-D-gluconate [cytosol] + proton [cytosol]

17. 2-Demethylmenaquinone 8 diffusion extracellular to periplasm (2DMMQ8tex)
   2-Demethylmenaquinone 8 [extracellular space] <-> 2-Demethylmenaquinone 8 [periplasm]

18. 2-Demethylmenaquinone 8 uptake via ABC transporter, periplasmatic (2DMMQ8abcpp)
   2-Demethylmenaquinone 8 [periplasm] + ATP [cytosol] + Water [cytosol] -> 2-Demethylmenaquinone 8 [cytosol] + ADP [cytosol] + proton [cytosol] + hydrogenphosphate [cytosol]

19. 2-hydroxy-atorvastatin-acyl-glucuronide diffusion extracellular to periplasm (2HATVACIDGLUCtex)
   2-hydroxy-atorvastatin-acyl-glucuronide [extracellular space] <-> 2-hydroxy-atorvastatin-acyl-glucuronide [periplasm]

20. Glucuronate transport in via proton symport 2-hydroxy-atorvastatin-acyl-glucuronide, periplasmatic (2HATVACIDGLUCt2pp)
   2-hydroxy-atorvastatin-acyl-glucuronide [periplasm] + proton [periplasm] -> 2-hydroxy-atorvastatin-acyl-glucuronide [cytosol] + proton [cytosol]

21. beta-glucuronidase reaction product export 2-hydroxy-atorvastatin-acid / ortho-hydroxy-atorvastatin acid, periplasmatic (2HATVACIDtepp)
   2-hydroxy-atorvastatin-acid / ortho-hydroxy-atorvastatin acid [cytosol] -> 2-hydroxy-atorvastatin-acid / ortho-hydroxy-atorvastatin acid [periplasm]

22. 2-hydroxy-atorvastatin-acid / ortho-hydroxy-atorvastatin acid diffusion extracellular to periplasm (2HATVACIDtex)
   2-hydroxy-atorvastatin-acid / ortho-hydroxy-atorvastatin acid [extracellular space] <-> 2-hydroxy-atorvastatin-acid / ortho-hydroxy-atorvastatin acid [periplasm]

23. 2-hydroxy-atorvastatin-lactone-glucuronide diffusion extracellular to periplasm (2HATVLACGLUCtex)
   2-hydroxy-atorvastatin-lactone-glucuronide [extracellular space] <-> 2-hydroxy-atorvastatin-lactone-glucuronide [periplasm]

24. Glucuronate transport in via proton symport 2-hydroxy-atorvastatin-lactone-glucuronide, periplasmatic (2HATVLACGLUCt2pp)
   2-hydroxy-atorvastatin-lactone-glucuronide [periplasm] + proton [periplasm] -> 2-hydroxy-atorvastatin-lactone-glucuronide [cytosol] + proton [cytosol]

25. beta-glucuronidase reaction product export 2-hydroxy-atorvastatin-lactone / ortho-hydroxy-atorvastatin lactone, periplasmatic (2HATVLACtepp)
   2-hydroxy-atorvastatin-lactone / ortho-hydroxy-atorvastatin lactone [cytosol] -> 2-hydroxy-atorvastatin-lactone / ortho-hydroxy-atorvastatin lactone [periplasm]

26. 2-hydroxy-atorvastatin-lactone / ortho-hydroxy-atorvastatin lactone diffusion extracellular to periplasm (2HATVLACtex)
   2-hydroxy-atorvastatin-lactone / ortho-hydroxy-atorvastatin lactone [extracellular space] <-> 2-hydroxy-atorvastatin-lactone / ortho-hydroxy-atorvastatin lactone [periplasm]

27. 2-hydroxy S-ibuprofen-glucuronide diffusion extracellular to periplasm (2HIBUPGLU_Stex)
   2-hydroxy S-ibuprofen-glucuronide [extracellular space] <-> 2-hydroxy S-ibuprofen-glucuronide [periplasm]

28. Glucuronate transport in via proton symport (in),2-hydroxy S-ibuprofen-glucuronide, periplasmatic (2HIBUPGLU_St2pp)
   2-hydroxy S-ibuprofen-glucuronide [periplasm] + proton [periplasm] -> 2-hydroxy S-ibuprofen-glucuronide [cytosol] + proton [cytosol]

29. beta-glucuronidase reaction product export,2-hydroxy-S-ibuprofen, periplasmatic (2HIBUP_Stepp)
   2-hydroxy-S-ibuprofen [cytosol] -> 2-hydroxy-S-ibuprofen [periplasm]

30. 2-hydroxy-S-ibuprofen diffusion extracellular to periplasm (2HIBUP_Stex)
   2-hydroxy-S-ibuprofen [extracellular space] <-> 2-hydroxy-S-ibuprofen [periplasm]

31. 2-Oxobutanoate diffusion extracellular to periplasm (2OBUTtex)
   2-Oxobutanoate [extracellular space] <-> 2-Oxobutanoate [periplasm]

32. 2-Oxobutanoate transport via proton symport, reversible, periplasmatic (2OBUTt2rpp)
   2-Oxobutanoate [periplasm] + proton [periplasm] <-> 2-Oxobutanoate [cytosol] + proton [cytosol]

33. 2-Hydroxy Carbamazepine Glucuronide diffusion extracellular to periplasm (2OH_CBZ_GLCtex)
   2-Hydroxy Carbamazepine Glucuronide [extracellular space] <-> 2-Hydroxy Carbamazepine Glucuronide [periplasm]

34. Glucuronate transport in via proton symport 2-Hydroxy Carbamazepine Glucuronide, periplasmatic (2OH_CBZ_GLCt2pp)
   2-Hydroxy Carbamazepine Glucuronide [periplasm] + proton [periplasm] -> 2-Hydroxy Carbamazepine Glucuronide [cytosol] + proton [cytosol]

35. beta-glucuronidase reaction product export 2-Hydroxycarbamazepine, periplasmatic (2OH_CBZtepp)
   2-Hydroxycarbamazepine [cytosol] -> 2-Hydroxycarbamazepine [periplasm]

36. 2-Hydroxycarbamazepine diffusion extracellular to periplasm (2OH_CBZtex)
   2-Hydroxycarbamazepine [extracellular space] <-> 2-Hydroxycarbamazepine [periplasm]

37. 2-Hydroxymetronidazole Glucuronide diffusion extracellular to periplasm (2OH_MTZ_GLCtex)
   2-Hydroxymetronidazole Glucuronide [extracellular space] <-> 2-Hydroxymetronidazole Glucuronide [periplasm]

38. Glucuronate transport in via proton symport 2-Hydroxymetronidazole Glucuronide, periplasmatic (2OH_MTZ_GLCt2pp)
   2-Hydroxymetronidazole Glucuronide [periplasm] + proton [periplasm] -> 2-Hydroxymetronidazole Glucuronide [cytosol] + proton [cytosol]

39. beta-glucuronidase reaction product export 2-Hydroxymetronidazole, periplasmatic (2OH_MTZtepp)
   2-Hydroxymetronidazole [cytosol] -> 2-Hydroxymetronidazole [periplasm]

40. 2-Hydroxymetronidazole diffusion extracellular to periplasm (2OH_MTZtex)
   2-Hydroxymetronidazole [extracellular space] <-> 2-Hydroxymetronidazole [periplasm]

41. L-dopa diffusion extracellular to periplasm (34DHPHEtex)
   L-dopa [extracellular space] <-> L-dopa [periplasm]

42. L-Dopa/Dopamine antiport, periplasmatic (DOPA34DHPHEtpp)
   L-dopa [periplasm] + Dopamine [cytosol] <-> L-dopa [cytosol] + Dopamine [periplasm]

43. Dopamine diffusion extracellular to periplasm (DOPAtex)
   Dopamine [extracellular space] <-> Dopamine [periplasm]

44. 3-hydroxy S-ibuprofen-glucuronide diffusion extracellular to periplasm (3HIBUPGLU_Stex)
   3-hydroxy S-ibuprofen-glucuronide [extracellular space] <-> 3-hydroxy S-ibuprofen-glucuronide [periplasm]

45. Glucuronate transport in via proton symport (in),3-hydroxy S-ibuprofen-glucuronide, periplasmatic (3HIBUPGLU_St2pp)
   3-hydroxy S-ibuprofen-glucuronide [periplasm] + proton [periplasm] -> 3-hydroxy S-ibuprofen-glucuronide [cytosol] + proton [cytosol]

46. beta-glucuronidase reaction product export,3-hydroxy S-ibuprofen, periplasmatic (3HIBUP_Stepp)
   3-hydroxy S-ibuprofen [cytosol] -> 3-hydroxy S-ibuprofen [periplasm]

47. 3-hydroxy S-ibuprofen diffusion extracellular to periplasm (3HIBUP_Stex)
   3-hydroxy S-ibuprofen [extracellular space] <-> 3-hydroxy S-ibuprofen [periplasm]

48. beta-glucuronidase reaction product export 3-methoxy-acetaminophen, periplasmatic (3MEACMPtepp)
   3-methoxy-acetaminophen [cytosol] -> 3-methoxy-acetaminophen [periplasm]

49. 3-methoxy-acetaminophen diffusion extracellular to periplasm (3MEACMPtex)
   3-methoxy-acetaminophen [extracellular space] <-> 3-methoxy-acetaminophen [periplasm]

50. 3-Hydroxy Carbamazepine Glucuronide diffusion extracellular to periplasm (3OH_CBZ_GLCtex)
   3-Hydroxy Carbamazepine Glucuronide [extracellular space] <-> 3-Hydroxy Carbamazepine Glucuronide [periplasm]

51. Glucuronate transport in via proton symport 3-Hydroxy Carbamazepine Glucuronide, periplasmatic (3OH_CBZ_GLCt2pp)
   3-Hydroxy Carbamazepine Glucuronide [periplasm] + proton [periplasm] -> 3-Hydroxy Carbamazepine Glucuronide [cytosol] + proton [cytosol]

52. beta-glucuronidase reaction product export 3-Hydroxycarbamazepine, periplasmatic (3OH_CBZtepp)
   3-Hydroxycarbamazepine [cytosol] -> 3-Hydroxycarbamazepine [periplasm]

53. 3-Hydroxycarbamazepine diffusion extracellular to periplasm (3OH_CBZtex)
   3-Hydroxycarbamazepine [extracellular space] <-> 3-Hydroxycarbamazepine [periplasm]

54. 3-Hydroxydesloratadine Glucuronide diffusion extracellular to periplasm (3OH_DLOR_GLCtex)
   3-Hydroxydesloratadine Glucuronide [extracellular space] <-> 3-Hydroxydesloratadine Glucuronide [periplasm]

55. Glucuronate transport in via proton symport 3-Hydroxydesloratadine Glucuronide, periplasmatic (3OH_DLOR_GLCt2pp)
   3-Hydroxydesloratadine Glucuronide [periplasm] + proton [periplasm] -> 3-Hydroxydesloratadine Glucuronide [cytosol] + proton [cytosol]

56. beta-glucuronidase reaction product export 3-Hydroxydesloratadine, periplasmatic (3OH_DLORtepp)
   3-Hydroxydesloratadine [cytosol] -> 3-Hydroxydesloratadine [periplasm]

57. 3-Hydroxydesloratadine diffusion extracellular to periplasm (3OH_DLORtex)
   3-Hydroxydesloratadine [extracellular space] <-> 3-Hydroxydesloratadine [periplasm]

58. 3-Hydroxy N-Desethylamiodarone Glucuronide (3-Hydroxy_MDEA_Glc) (M15) diffusion extracellular to periplasm (3OH_MDEA_GLCtex)
   3-Hydroxy N-Desethylamiodarone Glucuronide (3-Hydroxy_MDEA_Glc) (M15) [extracellular space] <-> 3-Hydroxy N-Desethylamiodarone Glucuronide (3-Hydroxy_MDEA_Glc) (M15) [periplasm]

59. Glucuronate transport in via proton symport 3-Hydroxy N-Desethylamiodarone Glucuronide (3-Hydroxy_MDEA_Glc) (M15), periplasmatic (3OH_MDEA_GLCt2pp)
   3-Hydroxy N-Desethylamiodarone Glucuronide (3-Hydroxy_MDEA_Glc) (M15) [periplasm] + proton [periplasm] -> 3-Hydroxy N-Desethylamiodarone Glucuronide (3-Hydroxy_MDEA_Glc) (M15) [cytosol] + proton [cytosol]

60. beta-glucuronidase reaction product export 3-Hydroxy N-Desethylamiodarone (3-Hydroxy_MDEA) (M8), periplasmatic (3OH_MDEAtepp)
   3-Hydroxy N-Desethylamiodarone (3-Hydroxy_MDEA) (M8) [cytosol] -> 3-Hydroxy N-Desethylamiodarone (3-Hydroxy_MDEA) (M8) [periplasm]

61. 3-Hydroxy N-Desethylamiodarone (3-Hydroxy_MDEA) (M8) diffusion extracellular to periplasm (3OH_MDEAtex)
   3-Hydroxy N-Desethylamiodarone (3-Hydroxy_MDEA) (M8) [extracellular space] <-> 3-Hydroxy N-Desethylamiodarone (3-Hydroxy_MDEA) (M8) [periplasm]

62. 3-Hydroxymorphinan O-Glucuronide diffusion extracellular to periplasm (3OH_MXN_GLCtex)
   3-Hydroxymorphinan O-Glucuronide [extracellular space] <-> 3-Hydroxymorphinan O-Glucuronide [periplasm]

63. Glucuronate transport in via proton symport 3-Hydroxymorphinan O-Glucuronide, periplasmatic (3OH_MXN_GLCt2pp)
   3-Hydroxymorphinan O-Glucuronide [periplasm] + proton [periplasm] -> 3-Hydroxymorphinan O-Glucuronide [cytosol] + proton [cytosol]

64. beta-glucuronidase reaction product export 3-Hydroxymorphinan, periplasmatic (3OH_MXNtepp)
   3-Hydroxymorphinan [cytosol] -> 3-Hydroxymorphinan [periplasm]

65. 3-Hydroxymorphinan diffusion extracellular to periplasm (3OH_MXNtex)
   3-Hydroxymorphinan [extracellular space] <-> 3-Hydroxymorphinan [periplasm]

66. 4-Aminobutanoate diffusion extracellular to periplasm (4ABUTtex)
   4-Aminobutanoate [extracellular space] <-> 4-Aminobutanoate [periplasm]

67. 4-aminobutyrate reversible transport in via proton symport, irreversible, periplasmatic (ABUTt2pp)
   4-Aminobutanoate [periplasm] + proton [periplasm] -> 4-Aminobutanoate [cytosol] + proton [cytosol]

68. 4-aminobutyrate/glutamate antiport, periplasmatic (GLUABUTt7pp)
   4-Aminobutanoate [cytosol] + L-glutamate [periplasm] <-> 4-Aminobutanoate [periplasm] + L-glutamate [cytosol]

69. 4-Aminobenzoate diffusion extracellular to periplasm (4ABZtex)
   4-Aminobenzoate [extracellular space] <-> 4-Aminobenzoate [periplasm]

70. 4-aminobenzoic acid transport via proton symport, periplasmatic (4ABZt2pp)
   4-Aminobenzoate [periplasm] + proton [periplasm] -> 4-Aminobenzoate [cytosol] + proton [cytosol]

71. 4-Dehydroxytempol 1-O-Glucuronide diffusion extracellular to periplasm (4DH_TPNO_1GLCtex)
   4-Dehydroxytempol 1-O-Glucuronide [extracellular space] <-> 4-Dehydroxytempol 1-O-Glucuronide [periplasm]

72. Glucuronate transport in via proton symport 4-Dehydroxytempol 1-O-Glucuronide, periplasmatic (4DH_TPNO_1GLCt2pp)
   4-Dehydroxytempol 1-O-Glucuronide [periplasm] + proton [periplasm] -> 4-Dehydroxytempol 1-O-Glucuronide [cytosol] + proton [cytosol]

73. beta-glucuronidase reaction product export 4-Dehydroxytempol, periplasmatic (4DH_TPNOtepp)
   4-Dehydroxytempol [cytosol] -> 4-Dehydroxytempol [periplasm]

74. 4-Dehydroxytempol diffusion extracellular to periplasm (4DH_TPNOtex)
   4-Dehydroxytempol [extracellular space] <-> 4-Dehydroxytempol [periplasm]

75. 4-OH-midazolam-glucuronide diffusion extracellular to periplasm (4HMDGLUCtex)
   4-OH-midazolam-glucuronide [extracellular space] <-> 4-OH-midazolam-glucuronide [periplasm]

76. Glucuronate transport in via proton symport 4-OH-midazolam-glucuronide, periplasmatic (4HMDGLUCt2pp)
   4-OH-midazolam-glucuronide [periplasm] + proton [periplasm] -> 4-OH-midazolam-glucuronide [cytosol] + proton [cytosol]

77. beta-glucuronidase reaction product export 4-OH-midazolam, periplasmatic (4OHMDZtepp)
   4-OH-midazolam [cytosol] -> 4-OH-midazolam [periplasm]

78. 4-OH-midazolam diffusion extracellular to periplasm (4OHMDZtex)
   4-OH-midazolam [extracellular space] <-> 4-OH-midazolam [periplasm]

79. 4-Hydroxydiclofenac Glucuronide diffusion extracellular to periplasm (4OH_DCF_GLCtex)
   4-Hydroxydiclofenac Glucuronide [extracellular space] <-> 4-Hydroxydiclofenac Glucuronide [periplasm]

80. Glucuronate transport in via proton symport 4-Hydroxydiclofenac Glucuronide, periplasmatic (4OH_DCF_GLCt2pp)
   4-Hydroxydiclofenac Glucuronide [periplasm] + proton [periplasm] -> 4-Hydroxydiclofenac Glucuronide [cytosol] + proton [cytosol]

81. beta-glucuronidase reaction product export 4-Hydroxydiclofenac, periplasmatic (4OH_DCFtepp)
   4-Hydroxydiclofenac [cytosol] -> 4-Hydroxydiclofenac [periplasm]

82. 4-Hydroxydiclofenac diffusion extracellular to periplasm (4OH_DCFtex)
   4-Hydroxydiclofenac [extracellular space] <-> 4-Hydroxydiclofenac [periplasm]

83. 4-Hydroxybenzyl Ketoprofen Glucuronide diffusion extracellular to periplasm (4OH_KP_GLCtex)
   4-Hydroxybenzyl Ketoprofen Glucuronide [extracellular space] <-> 4-Hydroxybenzyl Ketoprofen Glucuronide [periplasm]

84. Glucuronate transport in via proton symport 4-Hydroxybenzyl Ketoprofen Glucuronide, periplasmatic (4OH_KP_GLCt2pp)
   4-Hydroxybenzyl Ketoprofen Glucuronide [periplasm] + proton [periplasm] -> 4-Hydroxybenzyl Ketoprofen Glucuronide [cytosol] + proton [cytosol]

85. beta-glucuronidase reaction product export 4-Hydroxybenzyl Ketoprofen, periplasmatic (4OH_KPtepp)
   4-Hydroxybenzyl Ketoprofen [cytosol] -> 4-Hydroxybenzyl Ketoprofen [periplasm]

86. 4-Hydroxybenzyl Ketoprofen diffusion extracellular to periplasm (4OH_KPtex)
   4-Hydroxybenzyl Ketoprofen [extracellular space] <-> 4-Hydroxybenzyl Ketoprofen [periplasm]

87. 4-Hydroxy Levamisole Glucuronide diffusion extracellular to periplasm (4OH_LEVOLE_GLCtex)
   4-Hydroxy Levamisole Glucuronide [extracellular space] <-> 4-Hydroxy Levamisole Glucuronide [periplasm]

88. Glucuronate transport in via proton symport 4-Hydroxy Levamisole Glucuronide, periplasmatic (4OH_LEVOLE_GLCt2pp)
   4-Hydroxy Levamisole Glucuronide [periplasm] + proton [periplasm] -> 4-Hydroxy Levamisole Glucuronide [cytosol] + proton [cytosol]

89. beta-glucuronidase reaction product export 4-Hydroxy Levamisole (M1), periplasmatic (4OH_LEVOLEtepp)
   4-Hydroxy Levamisole (M1) [cytosol] -> 4-Hydroxy Levamisole (M1) [periplasm]

90. 4-Hydroxy Levamisole (M1) diffusion extracellular to periplasm (4OH_LEVOLEtex)
   4-Hydroxy Levamisole (M1) [extracellular space] <-> 4-Hydroxy Levamisole (M1) [periplasm]

91. 4-Hydroxymethamphetamine Glucuronide diffusion extracellular to periplasm (4OH_METH_GLCtex)
   4-Hydroxymethamphetamine Glucuronide [extracellular space] <-> 4-Hydroxymethamphetamine Glucuronide [periplasm]

92. Glucuronate transport in via proton symport 4-Hydroxymethamphetamine Glucuronide, periplasmatic (4OH_METH_GLCt2pp)
   4-Hydroxymethamphetamine Glucuronide [periplasm] + proton [periplasm] -> 4-Hydroxymethamphetamine Glucuronide [cytosol] + proton [cytosol]

93. beta-glucuronidase reaction product export 4-Hydroxymethamphetamine, periplasmatic (4OH_METHtepp)
   4-Hydroxymethamphetamine [cytosol] -> 4-Hydroxymethamphetamine [periplasm]

94. 4-Hydroxymethamphetamine diffusion extracellular to periplasm (4OH_METHtex)
   4-Hydroxymethamphetamine [extracellular space] <-> 4-Hydroxymethamphetamine [periplasm]

95. 4-Hydroxypropranolol Glucuronide diffusion extracellular to periplasm (4OH_PROPL_GLCtex)
   4-Hydroxypropranolol Glucuronide [extracellular space] <-> 4-Hydroxypropranolol Glucuronide [periplasm]

96. Glucuronate transport in via proton symport 4-Hydroxypropranolol Glucuronide, periplasmatic (4OH_PROPL_GLCt2pp)
   4-Hydroxypropranolol Glucuronide [periplasm] + proton [periplasm] -> 4-Hydroxypropranolol Glucuronide [cytosol] + proton [cytosol]

97. beta-glucuronidase reaction product export 4-Hydroxypropanolol, periplasmatic (4OH_PROPLtepp)
   4-Hydroxypropanolol [cytosol] -> 4-Hydroxypropanolol [periplasm]

98. 4-Hydroxypropanolol diffusion extracellular to periplasm (4OH_PROPLtex)
   4-Hydroxypropanolol [extracellular space] <-> 4-Hydroxypropanolol [periplasm]

99. 4-Hydroxy Triazolam Glucuronide diffusion extracellular to periplasm (4OH_TRZ_GLCtex)
   4-Hydroxy Triazolam Glucuronide [extracellular space] <-> 4-Hydroxy Triazolam Glucuronide [periplasm]

100. Glucuronate transport in via proton symport 4-Hydroxy Triazolam Glucuronide, periplasmatic (4OH_TRZ_GLCt2pp)
   4-Hydroxy Triazolam Glucuronide [periplasm] + proton [periplasm] -> 4-Hydroxy Triazolam Glucuronide [cytosol] + proton [cytosol]

101. beta-glucuronidase reaction product export 4-Hydroxytriazolam, periplasmatic (4OH_TRZtepp)
   4-Hydroxytriazolam [cytosol] -> 4-Hydroxytriazolam [periplasm]

102. 4-Hydroxytriazolam diffusion extracellular to periplasm (4OH_TRZtex)
   4-Hydroxytriazolam [extracellular space] <-> 4-Hydroxytriazolam [periplasm]

103. 4-Hydroxyvoriconazole Glucuronide diffusion extracellular to periplasm (4OH_VCZ_GLCtex)
   4-Hydroxyvoriconazole Glucuronide [extracellular space] <-> 4-Hydroxyvoriconazole Glucuronide [periplasm]

104. Glucuronate transport in via proton symport 4-Hydroxyvoriconazole Glucuronide, periplasmatic (4OH_VCZ_GLCt2pp)
   4-Hydroxyvoriconazole Glucuronide [periplasm] + proton [periplasm] -> 4-Hydroxyvoriconazole Glucuronide [cytosol] + proton [cytosol]

105. beta-glucuronidase reaction product export 4-Hydroxyvoriconazole, periplasmatic (4OH_VCZtepp)
   4-Hydroxyvoriconazole [cytosol] -> 4-Hydroxyvoriconazole [periplasm]

106. 4-Hydroxyvoriconazole diffusion extracellular to periplasm (4OH_VCZtex)
   4-Hydroxyvoriconazole [extracellular space] <-> 4-Hydroxyvoriconazole [periplasm]

107. 5-aminosalicylic acid (Mesalamine) diffusion extracellular to periplasm (5ASAtex)
   5-Aminosalicylic Acid (Mesalamine) [extracellular space] <-> 5-Aminosalicylic Acid (Mesalamine) [periplasm]

108. 5-aminosalicylic acid permease, periplasmatic (5ASAppp)
   5-Aminosalicylic Acid (Mesalamine) [periplasm] <-> 5-Aminosalicylic Acid (Mesalamine) [cytosol]

109. 5-Fluorouracil diffusion extracellular to periplasm (5FURAtex)
   5-Fluorouracil [extracellular space] <-> 5-Fluorouracil [periplasm]

110. 5-Fluorouracil transport via Faciliated Diffusion, periplasmatic (5FURAtpp)
   5-Fluorouracil [periplasm] <-> 5-Fluorouracil [cytosol]

111. 5-Methyltetrahydrofolate diffusion extracellular to periplasm (5MTHFtex)
   5-Methyltetrahydrofolate [extracellular space] <-> 5-Methyltetrahydrofolate [periplasm]

112. 5-hydroxy-fluvastatin-glucuronide diffusion extracellular to periplasm (5OHFVSGLUtex)
   5-hydroxy-fluvastatin-glucuronide [extracellular space] <-> 5-hydroxy-fluvastatin-glucuronide [periplasm]

113. Glucuronate transport in via proton symport 5-hydroxy-fluvastatin-glucuronide, periplasmatic (5OHFVSGLUt2pp)
   5-hydroxy-fluvastatin-glucuronide [periplasm] + proton [periplasm] -> 5-hydroxy-fluvastatin-glucuronide [cytosol] + proton [cytosol]

114. beta-glucuronidase reaction product export 5-hydroxy-fluvastatin, periplasmatic (5OHFVStepp)
   5-hydroxy-fluvastatin [cytosol] -> 5-hydroxy-fluvastatin [periplasm]

115. 5-hydroxy-fluvastatin diffusion extracellular to periplasm (5OHFVStex)
   5-hydroxy-fluvastatin [extracellular space] <-> 5-hydroxy-fluvastatin [periplasm]

116. 5-Hydroxy-Sulfapyridine-O-Glucuronide diffusion extracellular to periplasm (5OH_SULFP_GLCtex)
   5-Hydroxy-Sulfapyridine-O-Glucuronide [extracellular space] <-> 5-Hydroxy-Sulfapyridine-O-Glucuronide [periplasm]

117. Glucuronate transport in via proton symport 5-Hydroxy-Sulfapyridine-O-Glucuronide, periplasmatic (5OH_SULFP_GLCt2pp)
   5-Hydroxy-Sulfapyridine-O-Glucuronide [periplasm] + proton [periplasm] -> 5-Hydroxy-Sulfapyridine-O-Glucuronide [cytosol] + proton [cytosol]

118. beta-glucuronidase reaction product export 5-Hydroxy-Sulfapyridine, periplasmatic (5OH_SULFPtepp)
   5-Hydroxy-Sulfapyridine [cytosol] -> 5-Hydroxy-Sulfapyridine [periplasm]

119. 5-Hydroxy-Sulfapyridine diffusion extracellular to periplasm (5OH_SULFPtex)
   5-Hydroxy-Sulfapyridine [extracellular space] <-> 5-Hydroxy-Sulfapyridine [periplasm]

120. 6-beta-OH-gliclazide-glucuronide diffusion extracellular to periplasm (6BHGLZGLCtex)
   6-beta-OH-gliclazide-glucuronide [extracellular space] <-> 6-beta-OH-gliclazide-glucuronide [periplasm]

121. Glucuronate transport in via proton symport 6-beta-OH-gliclazide-glucuronide, periplasmatic (6BHGLZGLCt2pp)
   6-beta-OH-gliclazide-glucuronide [periplasm] + proton [periplasm] -> 6-beta-OH-gliclazide-glucuronide [cytosol] + proton [cytosol]

122. beta-glucuronidase reaction product export 6-beta-OH-gliclazide, periplasmatic (6BHGLZtepp)
   6-beta-OH-gliclazide [cytosol] -> 6-beta-OH-gliclazide [periplasm]

123. 6-beta-OH-gliclazide diffusion extracellular to periplasm (6BHGLZtex)
   6-beta-OH-gliclazide [extracellular space] <-> 6-beta-OH-gliclazide [periplasm]

124. 6-hydroxy-fluvastatin-glucuronide diffusion extracellular to periplasm (6OHFVSGLUtex)
   6-hydroxy-fluvastatin-glucuronide [extracellular space] <-> 6-hydroxy-fluvastatin-glucuronide [periplasm]

125. Glucuronate transport in via proton symport 6-hydroxy-fluvastatin-glucuronide, periplasmatic (6OHFVSGLUt2pp)
   6-hydroxy-fluvastatin-glucuronide [periplasm] + proton [periplasm] -> 6-hydroxy-fluvastatin-glucuronide [cytosol] + proton [cytosol]

126. beta-glucuronidase reaction product export 6-hydroxy-fluvastatin, periplasmatic (6OHFVStepp)
   6-hydroxy-fluvastatin [cytosol] -> 6-hydroxy-fluvastatin [periplasm]

127. 6-hydroxy-fluvastatin diffusion extracellular to periplasm (6OHFVStex)
   6-hydroxy-fluvastatin [extracellular space] <-> 6-hydroxy-fluvastatin [periplasm]

128. 7-Aminoclonazepam diffusion extracellular to periplasm (7A_CZPtex)
   7-Aminoclonazepam [extracellular space] <-> 7-Aminoclonazepam [periplasm]

129. 7-beta-OH-gliclazide-glucuronide diffusion extracellular to periplasm (7BHGLZGLCtex)
   7-beta-OH-gliclazide-glucuronide [extracellular space] <-> 7-beta-OH-gliclazide-glucuronide [periplasm]

130. Glucuronate transport in via proton symport (in),7-beta-OH-gliclazide-glucuronide, periplasmatic (7BHGLZGLCt2pp)
   7-beta-OH-gliclazide-glucuronide [periplasm] + proton [periplasm] -> 7-beta-OH-gliclazide-glucuronide [cytosol] + proton [cytosol]

131. beta-glucuronidase reaction product export,7-beta-OH-gliclazide, periplasmatic (7BHGLZtepp)
   7-beta-OH-gliclazide [cytosol] -> 7-beta-OH-gliclazide [periplasm]

132. 7-beta-OH-gliclazide diffusion extracellular to periplasm (7BHGLZtex)
   7-beta-OH-gliclazide [extracellular space] <-> 7-beta-OH-gliclazide [periplasm]

133. 7-Dehydrochenodeoxycholate diffusion extracellular to periplasm (7DHCDCHOLtex)
   7-Dehydrochenodeoxycholate [extracellular space] <-> 7-Dehydrochenodeoxycholate [periplasm]

134. 3alpha,12alpha-Dihydroxy-7-oxo-5beta-cholanate diffusion extracellular to periplasm (7OCHOLATEtex)
   3alpha,12alpha-Dihydroxy-7-oxo-5beta-cholanate [extracellular space] <-> 3alpha,12alpha-Dihydroxy-7-oxo-5beta-cholanate [periplasm]

135. Bile acid transport, 7-Dehydrocholate, periplasmatic (BIACt4pp)
   3alpha,12alpha-Dihydroxy-7-oxo-5beta-cholanate [periplasm] + proton [periplasm] <-> 3alpha,12alpha-Dihydroxy-7-oxo-5beta-cholanate [cytosol] + proton [cytosol]

136. 7-hydroxy-Efavirenz Glucuronide diffusion extracellular to periplasm (7OH_EFV_GLCtex)
   7-hydroxy-Efavirenz Glucuronide [extracellular space] <-> 7-hydroxy-Efavirenz Glucuronide [periplasm]

137. Glucuronate transport in via proton symport 7-hydroxy-Efavirenz Glucuronide, periplasmatic (7OH_EFV_GLCt2pp)
   7-hydroxy-Efavirenz Glucuronide [periplasm] + proton [periplasm] -> 7-hydroxy-Efavirenz Glucuronide [cytosol] + proton [cytosol]

138. beta-glucuronidase reaction product export 7-hydroxy-Efavirenz, periplasmatic (7OH_EFVtepp)
   7-hydroxy-Efavirenz [cytosol] -> 7-hydroxy-Efavirenz [periplasm]

139. 7-hydroxy-Efavirenz diffusion extracellular to periplasm (7OH_EFVtex)
   7-hydroxy-Efavirenz [extracellular space] <-> 7-hydroxy-Efavirenz [periplasm]

140. 8,14-Dihydroxyefavirenz Glucuronide diffusion extracellular to periplasm (814DIOH_EFV_GLCtex)
   8,14-Dihydroxyefavirenz Glucuronide [extracellular space] <-> 8,14-Dihydroxyefavirenz Glucuronide [periplasm]

141. Glucuronate transport in via proton symport 8 14-Dihydroxyefavirenz Glucuronide, periplasmatic (814DIOH_EFV_GLCt2pp)
   8,14-Dihydroxyefavirenz Glucuronide [periplasm] + proton [periplasm] -> 8,14-Dihydroxyefavirenz Glucuronide [cytosol] + proton [cytosol]

142. beta-glucuronidase reaction product export 8 14-Dihydroxyefavirenz, periplasmatic (814DIOH_EFVtepp)
   8,14-Dihydroxyefavirenz [cytosol] -> 8,14-Dihydroxyefavirenz [periplasm]

143. 8,14-Dihydroxyefavirenz diffusion extracellular to periplasm (814DIOH_EFVtex)
   8,14-Dihydroxyefavirenz [extracellular space] <-> 8,14-Dihydroxyefavirenz [periplasm]

144. 8-hydroxy-Efavirenz Glucuronide diffusion extracellular to periplasm (8OH_EFV_GLCtex)
   8-hydroxy-Efavirenz Glucuronide [extracellular space] <-> 8-hydroxy-Efavirenz Glucuronide [periplasm]

145. Glucuronate transport in via proton symport 8-hydroxy-Efavirenz Glucuronide, periplasmatic (8OH_EFV_GLCt2pp)
   8-hydroxy-Efavirenz Glucuronide [periplasm] + proton [periplasm] -> 8-hydroxy-Efavirenz Glucuronide [cytosol] + proton [cytosol]

146. beta-glucuronidase reaction product export 8-hydroxy-Efavirenz, periplasmatic (8OH_EFVtepp)
   8-hydroxy-Efavirenz [cytosol] -> 8-hydroxy-Efavirenz [periplasm]

147. 8-hydroxy-Efavirenz diffusion extracellular to periplasm (8OH_EFVtex)
   8-hydroxy-Efavirenz [extracellular space] <-> 8-hydroxy-Efavirenz [periplasm]

148. N-Acetyl-5-Aminosalicylic Acid permease, periplasmatic (AC5ASAppp)
   N-Acetyl-5-Aminosalicylic Acid [cytosol] <-> N-Acetyl-5-Aminosalicylic Acid [periplasm]

149. N-Acetyl-5-Aminosalicylic Acid diffusion extracellular to periplasm (AC5ASAtex)
   N-Acetyl-5-Aminosalicylic Acid [extracellular space] <-> N-Acetyl-5-Aminosalicylic Acid [periplasm]

150. acetaldehyde diffusion extracellular to periplasm (ACALDtex)
   Acetaldehyde [extracellular space] <-> Acetaldehyde [periplasm]

151. Acetaldehyde Reversible Transport, periplasmatic (ACALDtpp)
   Acetaldehyde [periplasm] <-> Acetaldehyde [cytosol]

152. N-acetyl-D-glucosamine diffusion extracellular to periplasm (ACGAMtex)
   N-acetyl-D-glucosamine [extracellular space] <-> N-acetyl-D-glucosamine [periplasm]

153. N-Acetyl-D-glucosamine transport via PEP:Pyr PTS, periplasmatic (ACGAptspp)
   N-acetyl-D-glucosamine [periplasm] + Phosphoenolpyruvate [cytosol] -> N-acetyl-D-glucosamine 6-phosphate(2-) [cytosol] + Pyruvate [cytosol]

154. N-Acetylisoniazid permease, periplasmatic (ACISNZDppp)
   N-Acetylisoniazid [cytosol] <-> N-Acetylisoniazid [periplasm]

155. N-Acetylisoniazid diffusion extracellular to periplasm (ACISNZDtex)
   N-Acetylisoniazid [extracellular space] <-> N-Acetylisoniazid [periplasm]

156. Acetaminophen glucuronide diffusion extracellular to periplasm (ACMPGLUtex)
   Acetaminophen glucuronide [extracellular space] <-> Acetaminophen glucuronide [periplasm]

157. Glucuronate transport in via proton symport Acetaminophen glucuronide, periplasmatic (ACMPGLUt2pp)
   Acetaminophen glucuronide [periplasm] + proton [periplasm] -> Acetaminophen glucuronide [cytosol] + proton [cytosol]

158. Acetaminophen Glucuronide diffusion extracellular to periplasm (ACMP_GLCtex)
   Acetaminophen Glucuronide [extracellular space] <-> Acetaminophen Glucuronide [periplasm]

159. Glucuronate transport in via proton symport Acetaminophen Glucuronide, periplasmatic (ACMP_GLCt2pp)
   Acetaminophen Glucuronide [periplasm] + proton [periplasm] -> Acetaminophen Glucuronide [cytosol] + proton [cytosol]

160. beta-glucuronidase reaction product export Acetaminophen, periplasmatic (ACMPtepp)
   acetaminophen/ paracetamol [cytosol] -> acetaminophen/ paracetamol [periplasm]

161. acetaminophen/ paracetamol diffusion extracellular to periplasm (ACMPtex)
   acetaminophen/ paracetamol [extracellular space] <-> acetaminophen/ paracetamol [periplasm]

162. Acetyl 4-Aminobenzoylglycine Glucuronide diffusion extracellular to periplasm (AC_AMN_B_GLY_GLCtex)
   Acetyl 4-Aminobenzoylglycine Glucuronide [extracellular space] <-> Acetyl 4-Aminobenzoylglycine Glucuronide [periplasm]

163. Glucuronate transport in via proton symport Acetyl 4-Aminobenzoylglycine Glucuronide, periplasmatic (AC_AMN_B_GLY_GLCt2pp)
   Acetyl 4-Aminobenzoylglycine Glucuronide [periplasm] + proton [periplasm] -> Acetyl 4-Aminobenzoylglycine Glucuronide [cytosol] + proton [cytosol]

164. beta-glucuronidase reaction product export Acetyl 4-Aminobenzoylglycine, periplasmatic (AC_AMN_B_GLYtepp)
   Acetyl 4-Aminobenzoylglycine [cytosol] -> Acetyl 4-Aminobenzoylglycine [periplasm]

165. Acetyl 4-Aminobenzoylglycine diffusion extracellular to periplasm (AC_AMN_B_GLYtex)
   Acetyl 4-Aminobenzoylglycine [extracellular space] <-> Acetyl 4-Aminobenzoylglycine [periplasm]

166. acetate diffusion extracellular to periplasm (ACtex)
   Acetate [extracellular space] <-> Acetate [periplasm]

167. acetate transporter, periplasmatic (ACtrpp)
   Acetate [periplasm] <-> Acetate [cytosol]

168. Adenosine diffusion extracellular to periplasm (ADNtex)
   Adenosine [extracellular space] <-> Adenosine [periplasm]

169. Adenosine Transport Cnt3, periplasmatic (ADNCNT3tcpp)
   Adenosine [periplasm] + proton [periplasm] <-> Adenosine [cytosol] + proton [cytosol]

170. Adenosylcobalamin diffusion extracellular to periplasm (ADOCBLtex)
   Adenosylcobalamin [extracellular space] <-> Adenosylcobalamin [periplasm]

171. Adenosylcobalamin transport via ABC system, periplasmatic (ADOCBLabcpp)
   Adenosylcobalamin [periplasm] + ATP [cytosol] + Water [cytosol] -> Adenosylcobalamin [cytosol] + ADP [cytosol] + proton [cytosol] + hydrogenphosphate [cytosol]

172. Release of B12 by SIMPle Diffusion, periplasmatic (CBLTDepp)
   Adenosylcobalamin [cytosol] -> Adenosylcobalamin [periplasm]

173. 2-Oxoglutarate diffusion extracellular to periplasm (AKGtex)
   2-Oxoglutarate [extracellular space] <-> 2-Oxoglutarate [periplasm]

174. 2-oxoglutarate reversible transport via symport, periplasmatic (AKGt2rpp)
   2-Oxoglutarate [periplasm] + proton [periplasm] <-> 2-Oxoglutarate [cytosol] + proton [cytosol]

175. L-alanyl-L-aspartate diffusion extracellular to periplasm (ALAASPtex)
   L-alanyl-L-aspartate [extracellular space] <-> L-alanyl-L-aspartate [periplasm]